One subsystem of output_pathwaytools_IAI1 (PaulineGHG/aucomana), a genome-scale metabolic model of an organism or community that the file does not name: 6 reactions and 5 genes.

reaction | equation | compartment | EC | gene rule | PMID
fused IMP cyclohydrolase; phosphoribosylaminoimidazolecarboxamide formyltransferase | IMP + H2O <=> 5-formamido-1-(5-phospho-D-ribosyl)-imidazole-4-carboxamide | cytosol | - | ECIAI1_4221 | -
fused IMP cyclohydrolase; phosphoribosylaminoimidazolecarboxamide formyltransferase | an N10-formyltetrahydrofolate + 5-amino-1-(5-phospho-D-ribosyl)imidazole-4-carboxamide <=> a tetrahydrofolate + 5-formamido-1-(5-phospho-D-ribosyl)-imidazole-4-carboxamide | cytosol | - | ECIAI1_4221 | -
N5-carboxyaminoimidazole ribonucleotide synthase | 5-amino-1-(5-phospho-β-D-ribosyl)imidazole + ATP + hydrogencarbonate => 2 H+ + N5-carboxyaminoimidazole ribonucleotide + ADP + phosphate | cytosol | - | ECIAI1_0524 | -
N5-carboxyaminoimidazole ribonucleotide mutase | N5-carboxyaminoimidazole ribonucleotide => 5-amino-1-(5-phospho-D-ribosyl)imidazole-4-carboxylate | cytosol | - | ECIAI1_0525 | -
phosphoribosylaminoimidazole-succinocarboxamide synthetase | ATP + L-aspartate + 5-amino-1-(5-phospho-D-ribosyl)imidazole-4-carboxylate => H+ + ADP + phosphate + 5'-phosphoribosyl-4-(N-succinocarboxamide)-5-aminoimidazole | cytosol | - | ECIAI1_2527 | -
adenylosuccinate lyase | 5'-phosphoribosyl-4-(N-succinocarboxamide)-5-aminoimidazole <=> 5-amino-1-(5-phospho-D-ribosyl)imidazole-4-carboxamide + fumarate | cytosol | - | ECIAI1_1169 | -

Genes: ECIAI1_1169, ECIAI1_4221, ECIAI1_0524, ECIAI1_0525, ECIAI1_2527

Subsystem: inosine-5'-phosphate biosynthesis I